AGORA2 Blautia torques ERR1022479: Wood-Ljungdahl Pathway
Organism: Blautia torques ERR1022479
6 reactions.

1. CODH/Acetyl-CoA synthase (Wood-Ljundahl), EC 2.3.1.169
   Carbon dioxide + Coenzyme A + Reduced ferredoxin + Methylcorrinoid iron sulfur protein => Acetyl-CoA + Corrinoid Iron sulfur protein + Oxidized ferredoxin + Water + proton  (cytosol)

2. Methyltetrahydrofolate:corrinoid/iron-sulfur protein methyltransferase (MeTr), EC 2.1.1.258
   5-Methyltetrahydrofolate + Corrinoid Iron sulfur protein <=> Methylcorrinoid iron sulfur protein + 5,6,7,8-Tetrahydrofolate  (cytosol)

3. Formate Dehydrogenase(Ferredoxin dependent)
   Carbon dioxide + Reduced ferredoxin <=> Oxidized ferredoxin + Formate + proton  (cytosol)

4. Ferredoxin NADPH linked hydrogenase
   Reduced ferredoxin + proton + Nicotinamide adenine dinucleotide phosphate - reduced <=> Oxidized ferredoxin + 2 Hydrogen + Nicotinamide adenine dinucleotide phosphate  (cytosol)

5. Ferredoxin NADH linked hydrogenase
   Reduced ferredoxin + proton + Nicotinamide adenine dinucleotide - reduced <=> Oxidized ferredoxin + 2 Hydrogen + Nicotinamide adenine dinucleotide  (cytosol)

6. 5,10-methylenetetrahydrofolate reductase (Ferredoxin) Electron bifurcating, EC 1.5.7.1
   Oxidized ferredoxin + 3 proton + 5,10-Methylenetetrahydrofolate + 2 Nicotinamide adenine dinucleotide - reduced <=> 5-Methyltetrahydrofolate + Reduced ferredoxin + 2 Nicotinamide adenine dinucleotide  (cytosol)